Carbon metabolism - Novipirellula sp. SH528
KEGG pathway novi01200
Organism: Novipirellula sp. SH528 (Prokaryotes > Bacteria > Planctomycetota > Novipirellula)
The steps and any description are KEGG's general ones. This genome's genes are matched to them by orthology.
Only part of this genome's gene assignments is listed here.
Class: Pathway map

Glycine cleavage system (module M00621, partly present):
1) Glycine + Lipoylprotein => [Protein]-S8-aminomethyldihydrolipoyllysine + CO2. Reaction R03425.
2) [Protein]-S8-aminomethyldihydrolipoyllysine + Tetrahydrofolate <=> Dihydrolipoylprotein + 5,10-Methylenetetrahydrofolate + Ammonia (R04125, EC 2.1.2.10). Catalysed by glycine cleavage system T protein (aminomethyltransferase): gcvT (SH528x_006567).
3) Dihydrolipoylprotein => Lipoylprotein. Dihydrolipoylprotein + NAD+ <=> Lipoylprotein + NADH + H+ (R03815, EC 1.8.1.4). Catalysed by dihydrolipoyl dehydrogenase: lpdA (SH528x_000547), lpdA (SH528x_001321).
4) From the substrate of step 2: Glycine + Tetrahydrofolate => Ammonia + 5,10-Methylenetetrahydrofolate. Glycine + Tetrahydrofolate + NAD+ <=> 5,10-Methylenetetrahydrofolate + Ammonia + CO2 + NADH + H+ (R01221, EC 1.4.1.27). Catalysed by dihydrolipoyl dehydrogenase: lpdA; glycine cleavage system T protein (aminomethyltransferase): gcvT.

Further reactions:
* (R)-Methylmalonyl-CoA <=> Succinyl-CoA (R00833, EC 5.4.99.2). Catalysed by methylmalonyl-CoA mutase: scpA (SH528x_004048).
* Succinate <=> Succinyl-CoA. ATP + Succinate + CoA <=> ADP + Orthophosphate + Succinyl-CoA (R00405, EC 6.2.1.5). Catalysed by succinyl-CoA synthetase alpha subunit: sucD (SH528x_001713); succinyl-CoA synthetase beta subunit: sucC (SH528x_001714).
* D-Glyceraldehyde 3-phosphate <=> Glycerone phosphate (R01015, EC 5.3.1.1). Catalysed by triosephosphate isomerase (TIM): tpiA (SH528x_007015).
* Phosphoenolpyruvate => Pyruvate. ATP + Pyruvate <=> ADP + Phosphoenolpyruvate (R00200, EC 2.7.1.40). Catalysed by pyruvate kinase: pyk (SH528x_007106).
* Acetyl phosphate <=> Acetyl-CoA. Acetyl-CoA + Orthophosphate <=> CoA + Acetyl phosphate (R00230, EC 2.3.1.8). Catalysed by putative phosphotransacetylase: pduL (SH528x_003096).
* Acetate => Acetyl-CoA. ATP + Acetate + CoA <=> AMP + Diphosphate + Acetyl-CoA (R00235, EC 6.2.1.1). Catalysed by acetyl-CoA synthetase: acs (SH528x_000636).
* Pyruvate => Acetyl-CoA. Pyruvate + CoA + NAD+ <=> Acetyl-CoA + CO2 + NADH + H+ (R00209, EC 1.2.1.104). Catalysed by dihydrolipoyl dehydrogenase: lpdA.
* 2-Oxoglutarate => Succinyl-CoA. 2-Oxoglutarate + CoA + NAD+ <=> Succinyl-CoA + CO2 + NADH + H+ (R08549, EC 1.2.1.105). Catalysed by dihydrolipoyl dehydrogenase: lpdA.
* L-Serine => Ammonia + Pyruvate. L-Serine <=> Pyruvate + Ammonia (R00220, EC 4.3.1.19). Catalysed by threonine dehydratase: ilvA (SH528x_004591).
